Lysine metabolism in an organism or community that the file does not name
Subsystem of Ponti (uditakankananonononono/mega27-02-virtual-cell), a genome-scale metabolic model of an organism or community that the file does not name. It holds 11 reactions and 6 genes.
The model file names no subsystems; reactions are grouped by the subsystem or pathway that their identifiers have in BiGG, VMH, KEGG or MetaCyc, so a group may be only a fragment of its pathway.

1. L-aminoadipate-semialdehyde dehydrogenase (NADH) (AASAD3), EC 1.2.1.31
   L 2 Aminoadipate 6 semialdehyde + H2O + Nicotinamide adenine dinucleotide → L 2 Aminoadipate + 2 H+ + Nicotinamide adenine dinucleotide - reduced  (cytosol)
   Genes: CA264_19600
   Rhea 12308, 12309; KEGG R03102; MetaNetX MNXR95158

2. 2 aminoadipate transaminase (AATA), EC 2.6.1.39
   2 Oxoadipate + L-Glutamate ⇌ L 2 Aminoadipate + 2-Oxoglutarate  (cytosol)
   Rhea 12601, 12602; KEGG R01939; MetaNetX MNXR95160

3. 5-aminopentanoate:2-oxoglutarate aminotransferase (APTNAT), EC 2.6.1.48
   5-Aminopentanoate + 2-Oxoglutarate ⇌ L-Glutamate + 5-Oxopentanoate  (cytosol)
   Rhea 10212, 10213; KEGG R02274; MetaNetX MNXR95904

4. Glutarate-semialdehyde:NAD+ oxidoreductase (OXPTNDH), EC 1.2.1.20
   H2O + Nicotinamide adenine dinucleotide + 5-Oxopentanoate ⇌ Glutarate + 2 H+ + Nicotinamide adenine dinucleotide - reduced  (cytosol)
   Rhea 12064, 12065; KEGG R02401; MetaNetX MNXR102248

5. Glutaryl-CoA synthetase (GLCOAS), EC 6.2.1.6
   ATP + Coenzyme A + Glutarate → ADP + Glutaryl-CoA mitochondria + Phosphate  (cytosol)
   Genes: CA264_13760
   Rhea 14169, 14170; KEGG R02402; MetaNetX MNXR100212

6. Glutaryl CoAdihydrolipoamide S succinyltransferase (GLCOASYNT), EC 2.3.1.61
   S-Glutaryldihydrolipoamide + Coenzyme A ⇌ Dihydrolipoamide + Glutaryl-CoA mitochondria  (cytosol)
   Genes: CA264_18485 or CA264_18490
   MetaNetX MNXR100213

7. Glutaryl-CoA dehydrogenase (citosol) (GLUTCOADHc), EC 1.3.8.6, 1.3.99.7
   Flavin adenine dinucleotide oxidized + Glutaryl-CoA mitochondria + H+ → Crotonoyl-CoA + CO2 + Flavin adenine dinucleotide reduced  (cytosol)
   Genes: CA264_19790
   Rhea 13389, 13390; KEGG R02487; MetaNetX MNXR100293

8. Cadaverine aminotranferase (DAPAT)
   1,5-Diaminopentane + 2-Oxoglutarate → L-Glutamate + H2O + H+ + Piperideine  (cytosol)
   MetaNetX MNXR97139

9. Piperideine dehydrogenase (PPRDNDH), EC 1.5.1
   2 H2O + Nicotinamide adenine dinucleotide + Piperideine → 5-Aminopentanoate + H+ + Nicotinamide adenine dinucleotide - reduced  (cytosol)
   MetaNetX MNXR103138

10. Lysine racemase (LYSRC), EC 5.1.1.5, 5.1.1.9
   L-Lysine ⇌ D-Lysine  (cytosol)
   Genes: CA264_05130
   Rhea 22864, 22865; KEGG R00460; MetaNetX MNXR101263

11. 2 Oxoadipatelipoamde 2 oxidoreductase decarboxylating and acceptor succinylating (OXOADLR), EC 1.2.4.2
   2 Oxoadipate + H+ + Lipoamide → S-Glutaryldihydrolipoamide + CO2  (cytosol)
   Genes: CA264_18490
   MetaNetX MNXR102246